One subsystem of Published model iBsu1103, a genome-scale metabolic model of an organism that the file does not name: 19 reactions and 18 genes.
The model file names no subsystems; reactions are grouped by the subsystem or pathway that their identifiers have in BiGG, VMH, KEGG or MetaCyc, so a group may be only a fragment of its pathway.

1. beta-D-Glucose:NAD+ 1-oxoreductase, EC 1.1.1.118, 1.1.1.47
   NAD + beta-D-Glucose <=> NADH + H+ + Gluconolactone  (cytosol)
   Genes: peg.284 [peg_DOT_284] or peg.394 [peg_DOT_394]

2. beta-D-Glucose:NADP+ 1-oxoreductase, EC 1.1.1.119, 1.1.1.47
   NADP + beta-D-Glucose <=> NADPH + H+ + Gluconolactone  (cytosol)
   Genes: peg.284 [peg_DOT_284] or peg.394 [peg_DOT_394]

3. D-Glucono-1,5-lactone lactonohydrolase, EC 3.1.1.17
   H2O + Gluconolactone <=> H+ + GLCN  (cytosol)
   Genes: peg.3326 [peg_DOT_3326]

4. ATP:D-Gluconate 6-phosphotransferase, EC 2.7.1.12
   ATP + GLCN <=> ADP + 6-Phospho-D-gluconate  (cytosol)
   Genes: peg.4012 [peg_DOT_4012]

5. 6-Phospho-D-gluconate:NADP+ 2-oxidoreductase (decarboxylating), EC 1.1.1.351, 1.1.1.44
   NADP + 6-Phospho-D-gluconate => NADPH + CO2 + D-Ribulose5-phosphate  (cytosol)
   Genes: peg.2391 [peg_DOT_2391] or peg.4014 [peg_DOT_4014]

6. D-arabino-3-Hexulose 6-phosphate formaldehyde-lyase, EC 4.1.2.43
   Formaldehyde + D-Ribulose5-phosphate <=> D-arabino-6-Phospho-hex-3-ulose  (cytosol)
   Genes: peg.347 [peg_DOT_347]

7. D-Ribulose-5-phosphate 3-epimerase, EC 5.1.3.1
   D-Ribulose5-phosphate <=> D-Xylulose5-phosphate  (cytosol)
   Genes: peg.1581 [peg_DOT_1581]

8. Sedoheptulose-7-phosphate:D-glyceraldehyde-3-phosphate, EC 2.2.1.1
   Glyceraldehyde3-phosphate + Sedoheptulose7-phosphate <=> ribose-5-phosphate + D-Xylulose5-phosphate  (cytosol)
   Genes: peg.1793 [peg_DOT_1793]

9. ATP:D-ribose-5-phosphate pyrophosphotransferase, EC 2.7.6.1
   ATP + ribose-5-phosphate <=> AMP + PRPP  (cytosol)
   Genes: peg.51 [peg_DOT_51]

10. D-Ribose-5-phosphate ketol-isomerase, EC 5.3.1.6
   ribose-5-phosphate <=> D-Ribulose5-phosphate  (cytosol)
   Genes: peg.3699 [peg_DOT_3699]

11. ATP:D-ribose 5-phosphotransferase, EC 2.7.1.15
   ATP + D-Ribose <=> ADP + ribose-5-phosphate  (cytosol)
   Genes: peg.3599 [peg_DOT_3599]

12. D-Ribose 1,5-phosphomutase, EC 5.4.2.2, 5.4.2.7
   Ribose 1-phosphate <=> ribose-5-phosphate  (cytosol)
   Genes: peg.2355 [peg_DOT_2355]

13. 6-Phospho-D-glucono-1,5-lactone lactonohydrolase, EC 3.1.1.31
   H2O + 6-phospho-D-glucono-1-5-lactone <=> H+ + 6-Phospho-D-gluconate  (cytosol)
   Genes: peg.1303 [peg_DOT_1303]

14. Sedoheptulose-7-phosphate:D-glyceraldehyde-3-phosphate, EC 2.2.1.2
   D-fructose-6-phosphate + D-Erythrose4-phosphate => Glyceraldehyde3-phosphate + Sedoheptulose7-phosphate  (cytosol)
   Genes: peg.3718 [peg_DOT_3718]

15. 2-Deoxy-D-ribose-5-phosphate acetaldehyde-lyase, EC 4.1.2.4
   deoxyribose-5-phosphate <=> Acetaldehyde + Glyceraldehyde3-phosphate  (cytosol)
   Genes: peg.3947 [peg_DOT_3947]

16. 2-dehydro-3-deoxy-D-gluconate-6-phosphate, EC 4.1.2.-, 4.1.2.14
   2-Keto-3-deoxy-6-phosphogluconate <=> Pyruvate + Glyceraldehyde3-phosphate  (cytosol)
   Genes: peg.2215 [peg_DOT_2215]

17. 2-Deoxy-D-ribose 1-phosphate 1,5-phosphomutase, EC 5.4.2.7
   deoxyribose-1-phosphate <=> deoxyribose-5-phosphate  (cytosol)
   Genes: peg.2355 [peg_DOT_2355]

18. Deoxyribokinase, EC 2.7.1.15
   ADP + deoxyribose-5-phosphate <=> ATP + Thyminose  (cytosol)
   Genes: peg.3599 [peg_DOT_3599]

19. ATP:2-dehydro-3-deoxy-D-gluconate 6-phosphotransferase, EC 2.7.1.178, 2.7.1.45
   ATP + 2-keto-3-deoxygluconate <=> ADP + 2-Keto-3-deoxy-6-phosphogluconate  (cytosol)
   Genes: peg.2216 [peg_DOT_2216]

Genes: peg.1793, peg.51, peg.284, peg.394, peg.347, peg.3718, peg.1581, peg.3699, peg.2355, peg.3947, peg.3599, peg.2391, peg.4014, peg.4012, peg.2215, peg.3326, peg.1303, peg.2216

Subsystem: Pentose phosphate pathway